Organism: Roseomonas mucosa ATCC BAA-692
Category: Metabolite Pathway / Metabolic
Propagated by homology from SMP0000851

Summary:
E. coli lipid A is synthesized on the cytoplasmic surface of the inner membrane. Starting with either the fructose 6-phosphate produced by glycolysis and pyruvate dehydrogenase or obtained from the interaction with D-fructose interacting with a mannose PTS permease. Fructose 6-phosphate interacts with L-glutamine through a D-fructose-6-phosphate aminotransferase resulting into a L-glutamic acid and a glucosamine 6-phosphate. The latter compound is isomerized through a phosphoglucosamine mutase resulting a glucosamine 1-phosphate. This compound is acetylated, interacting with acetyl-CoA through a bifunctional protein glmU resulting in a Coenzyme A, hydrogen ion and N-acetyl-glucosamine 1-phosphate. The latter interacts with UTP and hydrogen ion through the bifunctional protein glmU resulting in a pyrophosphate and a UDP-N-acetylglucosamine. UDP-N-acetylglucosamine iinteracts with (3R)-3-hydroxymyristoyl-[acp] through an UDP-N-acetylglucosamine acyltransferase resulting in a holo-[acp] and a UDP-3-O[(3R)-3-hydroxymyristoyl]-N-acetyl-alpha-D-glucosamine. The latter continues and reacts with water through UDP-3-O-acyl-N-acetylglucosamine deacetylase resulting in an acetic acid and UDP-3-O-(3-hydroxymyristoyl)-α-D-glucosamine. The latter compound interacts with (3R)-3-hydroxymyristoyl-[acp] through UDP-3-O-(R-3-hydroxymyristoyl)-glucosamine N-acyltransferase releasing a hydrogen ion, a holo-acp and UDP-2-N,3-O-bis[(3R)-3-hydroxytetradecanoyl]-α-D-glucosamine. The latter compound is hydrolase by interacting with water and a UDP-2,3-diacylglucosamine hydrolase resulting in UMP, hydrogen ion and 2,3-bis[(3R)-3-hydroxymyristoyl]-α-D-glucosaminyl 1-phosphate. The latter interacts with a UDP-2-N,3-O-bis[(3R)-3-hydroxytetradecanoyl]-α-D-glucosamine through a lipid A disaccharide synthase resulting in a release of UDP, hydrogen ion and a lipid A disaccharide. The lipid A disaccharide is phosphorylated by an ATP mediated tetraacyldisaccharide 4'-kinase resulting in the release of hydrogen ion and lipid IVA. A D-ribulose 5-phosphate is isomerized with D-arabinose 5-phosphate isomerase 2 resulting in a D-arabinose 5-phosphate. D-arabinose 5-phosphate interacts with water and phosphoenolpyruvic acid through a 3-deoxy-D-manno-octulosonate 8-phosphate synthase resulting in the release of phosphate and 3-deoxy-D-manno-octulosonate 8-phosphate. This compound interacts with water through a 3-deoxy-D-manno-octulosonate 8-phosphate phosphatase thus releasing a phosphate and a 3-deoxy-D-manno-octulosonate. The latter compound interacts with CTP through a 3-deoxy-D-manno-octulosonate cytidylyltransferase resulting in a pyrophosphate and CMP-3-deoxy-α-D-manno-octulosonate. CMP-3-deoxy-α-D-manno-octulosonate and lipid IVA interact with each other through a KDO transferase resulting in CMP, hydrogen ion and alpha-Kdo-(2-->6)-lipid IVA. The latter compound reacts with CMP-3-deoxy-α-D-manno-octulosonate through a KDO transferase resulting in a CMP, hydrogen ion, and a a-Kdo-(2->4)-a-Kdo-(2->6)-lipid IVA. The latter compound can either react with a palmitoleoyl-acp through a palmitoleoyl acyltransferase resulting in the release of a holo-acyl carriere protein and a Kdo2-palmitoleoyl-lipid IVa which in turn reacts with a myristoyl-acp through a myristoyl-acp dependent acyltransferase resulting in a release of a holo-acp and a Kdo2-lipid A, cold adapted, or it can interact with a dodecanoyl-[acp] lauroyl acyltransferase resulting in a holo-[acp] and a (KDO)2-(lauroyl)-lipid IVA. The latter compound reacts with a myristoyl-[acp] through a myristoyl-acyl carrier protein (ACP)-dependent acyltransferase resulting in a holo-[acp], (KDO)2-lipid A. The latter compound reacts with ADP-L-glycero-beta-D-manno-heptose through ADP-heptose:LPS heptosyltransferase I resulting hydrogen ion, ADP, heptosyl-KDO2-lipid A. The latter compound interacts with ADP-L-glycero-beta-D-manno-heptose through ADP-heptose:LPS heptosyltransferase II resulting in ADP, hydrogen ion and (heptosyl)2-Kdo2-lipid A. The latter compound UDP-glucose interacts with (heptosyl)2-Kdo2-lipid A resulting in UDP, hydrogen ion and glucosyl-(heptosyl)2-Kdo2-lipid A. Glucosyl-(heptosyl)2-Kdo2-lipid A (Escherichia coli) is phosphorylated through an ATP-mediated lipopolysaccharide core heptose (I) kinase resulting in ADP, hydrogen ion and glucosyl-(heptosyl)2-Kdo2-lipid A-phosphate. The latter compound interacts with ADP-L-glycero-beta-D-manno-heptose through a lipopolysaccharide core heptosyl transferase III resulting in ADP, hydrogen ion, and glucosyl-(heptosyl)3-Kdo2-lipid A-phosphate. The latter compound is phosphorylated through an ATP-driven lipopolysaccharide core heptose (II) kinase resulting in ADP, hydrogen ion and glucosyl-(heptosyl)3-Kdo2-lipid A-bisphosphate. The latter compound interacts with UDP-alpha-D-galactose through a UDP-D-galactose:(glucosyl)lipopolysaccharide-1,6-D-galactosyltransferase resulting in a UDP, a hydrogen ion and a galactosyl-glucosyl-(heptosyl)3-Kdo2-lipid A-bisphosphate. The latter compound interacts with UDP-glucose through a (glucosyl)LPS α-1,3-glucosyltransferase resulting in a hydrogen ion, a UDP and galactosyl-(glucosyl)2-(heptosyl)3-Kdo2-lipid A-bisphosphate. This compound then interacts with UDP-glucose through a UDP-glucose:(glucosyl)LPS α-1,2-glucosyltransferase resulting in UDP, a hydrogen ion and galactosyl-(glucosyl)3-(heptosyl)3-Kdo2-lipid A-bisphosphate. This compound then interacts with ADP-L-glycero-beta-D-manno-heptose through a lipopolysaccharide core biosynthesis; heptosyl transferase IV; probably hexose transferase resulting in a Lipid A-core. A lipid A-core is then exported into the periplasmic space by a lipopolysaccharide ABC transporter. The lipid A-core is then flipped to the outer surface of the inner membrane by the ATP-binding cassette (ABC) transporter, MsbA. An additional integral membrane protein, YhjD, has recently been implicated in LPS export across the IM. The smallest LPS derivative that supports viability in E. coli is lipid IVA. However, it requires mutations in either MsbA or YhjD, to suppress the normally lethal consequence of an incomplete lipid A . Recent studies with deletion mutants implicate the periplasmic protein LptA, the cytosolic protein LptB, and the IM proteins LptC, LptF, and LptG in the subsequent transport of nascent LPS to the outer membrane (OM), where the LptD/LptE complex flips LPS to the outer surface.

Pathway: Lipopolysaccharide Biosynthesis (SMP0406187)